One subsystem of BO (cumbof/muODE), a genome-scale metabolic model of an organism or community that the file does not name: 4 reactions and 3 genes.

1. ATP:sulfate adenylyltransferase, EC 2.7.7.4
   ATP + Sulfate ⇌ PPi + APS  (cytosol)
   Genes: CP012938_1_262 and CP012938_1_263

2. ATP:adenylylsulfate 3'-phosphotransferase, EC 2.7.1.25
   ATP + APS → H+ + ADP + 3-phosphoadenylylsulfate  (cytosol)
   Genes: CP012938_1_261

3. ATP:selenate adenylyltransferase, EC 2.7.7.4
   ATP + Selenate → H+ + PPi + Adenylylselenate  (cytosol)
   Genes: CP012938_1_262 and CP012938_1_263

4. ATP:adenylylsulfate 3'-phosphotransferase, EC 2.7.1.25
   ATP + Adenylylselenate → H+ + ADP + 3'-Phosphoadenylylselenate  (cytosol)
   Genes: CP012938_1_261

Genes: CP012938_1_261, CP012938_1_262, CP012938_1_263

Subsystem: SO4ASSIM-PWY2